A KEGG organism pathway
Organism: Olsenella sp. oral taxon 807 (Prokaryotes > Bacteria > Actinomycetota > Olsenella)
Genes are placed on KEGG's reference pathway by orthology. The organism may not use every step.

Reaction sequence 1
1) D-Fructose 6-phosphate => D-Glucosamine 6-phosphate. L-Glutamine + D-Fructose 6-phosphate <=> L-Glutamate + D-Glucosamine 6-phosphate (R00768, EC 2.6.1.16). Catalysed by glutamine---fructose-6-phosphate transaminase (isomerizing): ADJ70_06960.
2) D-Glucosamine 6-phosphate => alpha-D-Glucosamine 1-phosphate. alpha-D-Glucosamine 1-phosphate <=> D-Glucosamine 6-phosphate (R02060, EC 5.4.2.10). Catalysed by phosphoglucosamine mutase: ADJ70_06955.
3) alpha-D-Glucosamine 1-phosphate => N-Acetyl-alpha-D-glucosamine 1-phosphate. Acetyl-CoA + alpha-D-Glucosamine 1-phosphate <=> CoA + N-Acetyl-alpha-D-glucosamine 1-phosphate (R05332, EC 2.3.1.157). Catalysed by bifunctional UDP-N-acetylglucosamine pyrophosphorylase / glucosamine-1-phosphate N-acetyltransferase: glmU (ADJ70_03180).
4) N-Acetyl-alpha-D-glucosamine 1-phosphate => UDP-N-acetyl-alpha-D-glucosamine. UTP + N-Acetyl-alpha-D-glucosamine 1-phosphate <=> Diphosphate + UDP-N-acetyl-alpha-D-glucosamine (R00416, EC 2.7.7.23). Catalysed by bifunctional UDP-N-acetylglucosamine pyrophosphorylase / glucosamine-1-phosphate N-acetyltransferase: glmU.
5) UDP-N-acetyl-alpha-D-glucosamine => UDP-N-acetyl-3-(1-carboxyvinyl)-D-glucosamine. Phosphoenolpyruvate + UDP-N-acetyl-alpha-D-glucosamine <=> UDP-N-acetyl-3-(1-carboxyvinyl)-D-glucosamine + Orthophosphate (R00660, EC 2.5.1.7). Catalysed by UDP-N-acetylglucosamine 1-carboxyvinyltransferase: ADJ70_04830.
6) UDP-N-acetyl-3-(1-carboxyvinyl)-D-glucosamine => UDP-N-acetylmuramate. UDP-N-acetylmuramate + NAD+ <=> UDP-N-acetyl-3-(1-carboxyvinyl)-D-glucosamine + NADH + H+ (R03191, EC 1.3.1.98). Catalysed by UDP-N-acetylmuramate dehydrogenase: ADJ70_03090, ADJ70_10090. Alternatively: UDP-N-acetylmuramate + NADP+ <=> UDP-N-acetyl-3-(1-carboxyvinyl)-D-glucosamine + NADPH + H+ (R03192, EC 1.3.1.98). Catalysed by UDP-N-acetylmuramate dehydrogenase: ADJ70_03090, ADJ70_10090.

Reaction sequence 2
1) D-Glucose 1-phosphate => dTDP-glucose. dTTP + D-Glucose 1-phosphate <=> Diphosphate + dTDP-glucose (R02328, EC 2.7.7.24). Catalysed by glucose-1-phosphate thymidylyltransferase: ADJ70_14650.
2) dTDP-glucose => dTDP-4-oxo-6-deoxy-D-glucose. dTDP-glucose <=> dTDP-4-oxo-6-deoxy-D-glucose + H2O (R06513, EC 4.2.1.46). Catalysed by dTDP-glucose 4,6-dehydratase: ADJ70_13755, ADJ70_13835.
3) dTDP-4-oxo-6-deoxy-D-glucose <=> dTDP-4-dehydro-beta-L-rhamnose (R06514, EC 5.1.3.13). Catalysed by dTDP-4-dehydrorhamnose 3,5-epimerase/reductase: ADJ70_13760, ADJ70_13830.
4) dTDP-4-dehydro-beta-L-rhamnose => dTDP-L-rhamnose. dTDP-L-rhamnose + NADP+ <=> dTDP-4-dehydro-beta-L-rhamnose + NADPH + H+ (R02777, EC 1.1.1.133). Catalysed by dTDP-4-dehydrorhamnose 3,5-epimerase/reductase: ADJ70_13760, ADJ70_13830.

Reaction sequence 3
1) alpha-D-Glucose => alpha-D-Glucose 6-phosphate. ATP + alpha-D-Glucose <=> ADP + alpha-D-Glucose 6-phosphate (R01786, EC 2.7.1.2). Catalysed by glucokinase: ADJ70_11770.
2) alpha-D-Glucose 6-phosphate => D-Glucose 1-phosphate. D-Glucose 1-phosphate <=> alpha-D-Glucose 6-phosphate (R00959, EC 5.4.2.2). Catalysed by phosphoglucomutase: ADJ70_12085.
3) D-Glucose 1-phosphate => UDP-glucose. UTP + D-Glucose 1-phosphate <=> Diphosphate + UDP-glucose (R00289, EC 2.7.7.9). Catalysed by UTP--glucose-1-phosphate uridylyltransferase: ADJ70_04820.

Reaction sequence 4
1) alpha-D-Galactose => alpha-D-Galactose 1-phosphate. ATP + alpha-D-Galactose <=> ADP + alpha-D-Galactose 1-phosphate (R01092, EC 2.7.1.6). Catalysed by galactokinase: ADJ70_09515.
2) alpha-D-Galactose 1-phosphate => UDP-alpha-D-galactose. UDP-glucose + alpha-D-Galactose 1-phosphate <=> D-Glucose 1-phosphate + UDP-alpha-D-galactose (R00955, EC 2.7.7.12). Catalysed by UDPglucose--hexose-1-phosphate uridylyltransferase: ADJ70_09510.

Reaction sequence 5
1) UDP-glucose <=> UDP-alpha-D-galactose (R00291, EC 5.1.3.2). Catalysed by UDP-glucose 4-epimerase: ADJ70_03155.
2) UDP-alpha-D-galactose <=> UDP-alpha-D-galactofuranose (R00505, EC 5.4.99.9). Catalysed by UDP-galactopyranose mutase: ADJ70_12560.

Reaction sequence 6 (genes listed for only part of it)
1) D-Glucose 1-phosphate => CDP-glucose. CTP + D-Glucose 1-phosphate <=> Diphosphate + CDP-glucose (R00956, EC 2.7.7.33). Catalysed by glucose-1-phosphate cytidylyltransferase: ADJ70_13750.
2) CDP-glucose => CDP-4-dehydro-6-deoxy-D-glucose. CDP-glucose <=> CDP-4-dehydro-6-deoxy-D-glucose + H2O (R02426, EC 4.2.1.45). Catalysed by CDP-glucose 4,6-dehydratase: ADJ70_13745.
3) CDP-4-dehydro-6-deoxy-D-glucose => CDP-4-dehydro-3,6-dideoxy-D-glucose. CDP-4-dehydro-3,6-dideoxy-D-glucose + NAD+ + H2O <=> CDP-4-dehydro-6-deoxy-D-glucose + NADH + H+ (R03391, EC 1.17.1.1). Catalysed by CDP-4-dehydro-6-deoxyglucose reductase, E1: ADJ70_13740. Alternatively: CDP-4-dehydro-3,6-dideoxy-D-glucose + NADP+ + H2O <=> CDP-4-dehydro-6-deoxy-D-glucose + NADPH + H+ (R03392, EC 1.17.1.1). Catalysed by CDP-4-dehydro-6-deoxyglucose reductase, E1: ADJ70_13740.
4) CDP-4-dehydro-3,6-dideoxy-D-glucose => CDP-abequose. Reaction R08711. No gene is listed for this step.

Further reactions
D-Fructose 6-phosphate <=> D-Mannose 6-phosphate. D-Mannose 6-phosphate <=> D-Fructose 6-phosphate (R00772, EC 5.3.1.8). Catalysed by mannose-6-phosphate isomerase: ADJ70_09880.
dTDP-4-oxo-6-deoxy-D-glucose => dTDP-4-amino-4,6-dideoxy-D-galactose. dTDP-4-amino-4,6-dideoxy-D-galactose + 2-Oxoglutarate <=> dTDP-4-oxo-6-deoxy-D-glucose + L-Glutamate (R04438, EC 2.6.1.59). Catalysed by dTDP-4-amino-4,6-dideoxygalactose transaminase: ADJ70_05775.
UDP-N-acetyl-alpha-D-glucosamine <=> UDP-N-acetyl-D-mannosamine (R00420, EC 5.1.3.14). Catalysed by UDP-N-acetylglucosamine 2-epimerase (non-hydrolysing): ADJ70_13820.
D-Glucose 1-phosphate => ADP-glucose. ATP + D-Glucose 1-phosphate <=> Diphosphate + ADP-glucose (R00948, EC 2.7.7.27). Catalysed by glucose-1-phosphate adenylyltransferase: ADJ70_02500, glgC (ADJ70_02505).
alpha-D-Glucose 6-phosphate <=> D-Fructose 6-phosphate (R13199, EC 5.3.1.9). Catalysed by glucose-6-phosphate isomerase: ADJ70_06705.
UDP-L-arabinose <=> UDP-L-arabinofuranose (R09009, EC 5.4.99.9). Catalysed by UDP-galactopyranose mutase: ADJ70_12560.
D-Fructose => D-Fructose 6-phosphate. ATP + D-Fructose <=> ADP + D-Fructose 6-phosphate (R00760, EC 2.7.1.4). Catalysed by fructokinase: ADJ70_07440.

This pathway is Biosynthesis of nucleotide sugars - Olsenella sp. oral taxon 807.
KEGG pathway olo01250
Class: Pathway map

Modules complete in this genome
UDP-Glc biosynthesis, Glc => UDP-Glc (M00549)
UDP-Gal biosynthesis, Gal => UDP-Gal (M00554)
dTDP-L-Rha biosynthesis, Glc-1P => dTDP-L-Rha (M00793)
UDP-GlcNAc biosynthesis, prokaryotes, Fru-6P => UDP-GlcNAc (M00909)
UDP-MurNAc biosynthesis, Fru-6P => UDP-MurNAc (M00995)
UDP-Galf biosynthesis, UDP-Glc => UDP-Galf (M01004)
